AGORA2 Staphylococcus hominis subsp hominis C80: Pyrimidine synthesis
Organism: Staphylococcus hominis subsp hominis C80
24 reactions and 14 genes.

1. Carbamoyl-Phosphate Synthase (Glutamine-Hydrolysing) (CBPS), EC 6.3.5.5
   2 ATP + L-glutamine + H2O + Bicarbonate → 2 ADP + Carbamoyl phosphate + L-glutamate + 2 H+ + phosphate  (cytosol)
   Genes: 435837.3.1686_1.peg or 435837.3.1687_4.peg

2. aspartate carbamoyltransferase (ASPCT), EC 2.1.3.2
   L-aspartate + Carbamoyl phosphate → N-Carbamoyl-L-aspartate + H+ + phosphate  (cytosol)
   Genes: 435837.3.1689_5.peg

3. Dihydroorotase (DHORTS), EC 3.5.2.3
   (S)-dihydroorotate + H2O ⇌ N-Carbamoyl-L-aspartate + H+  (cytosol)
   Genes: 435837.3.1688_6.peg

4. CTP Synthase (Glutamine) (CTPS2), EC 6.3.4.2
   ATP + L-glutamine + H2O + UTP → ADP + CTP + L-glutamate + 2 H+ + phosphate  (cytosol)
   Genes: 435837.3.811_19.peg

5. dihydoorotic acid dehydrogenase (quinone8) (DHORD2), EC 1.3.5.2
   (S)-dihydroorotate + Ubiquinone-8 → Orotate + Ubiquinol-8  (cytosol)
   Genes: 435837.3.412_7.peg

6. Orotidine-5-phosphate pyrophosphate phosphoribosyltransferase (OROTPT), EC 2.4.2.10
   Orotate + 5-Phospho-alpha-D-ribose 1-diphosphate → Orotidine 5-phosphate + Diphosphate  (cytosol)
   Genes: 435837.3.1684_13.peg

7. Orotidine-5-Phosphate Decarboxylase (OMPDC), EC 4.1.1.23
   H+ + Orotidine 5-phosphate → CO2 + UMP  (cytosol)
   Genes: 435837.3.1685_14.peg

8. dihydroorotic acid (menaquinone-8) (DHORD5), EC 1.3.5.2
   (S)-dihydroorotate + Menaquinone 8 → Menaquinol 8 + Orotate  (cytosol)
   Genes: 435837.3.412_7.peg

9. thymidine kinase GTPThymidine (TMDK2), EC 2.7.1.21
   GTP + Thymidine → dTMP + GDP + H+  (cytosol)

10. Uridine Kinase (ATP:Uridine) (URIK1), EC 2.7.1.213, 2.7.1.48
   ATP + Uridine → ADP + H+ + UMP  (cytosol)
   Genes: g.1455.peg.253

11. cytidine kinase (dCTP:Cytidine) (URIK10), EC 2.7.1.48
   Cytidine + dCTP → CMP + dCDP + H+  (cytosol)
   Genes: g.1455.peg.253

12. cytidine kinase (dUTP:Cytidine) (URIK11), EC 2.7.1.48
   Cytidine + dUTP → CMP + dUDP + H+  (cytosol)
   Genes: g.1455.peg.253

13. cytidine kinase (dATP:Cytidine) (URIK12), EC 2.7.1.48
   Cytidine + dATP → CMP + dADP + H+  (cytosol)
   Genes: g.1455.peg.253

14. cytidine kinase (dGTP:Cytidine) (URIK13), EC 2.7.1.48
   Cytidine + dGTP → CMP + dGDP + H+  (cytosol)
   Genes: g.1455.peg.253

15. cytidine kinase (dTTP:Cytidine) (URIK14), EC 2.7.1.48
   Cytidine + dTTP → CMP + dTDP + H+  (cytosol)
   Genes: g.1455.peg.253

16. uridine kinase (GTP:Uridine) (URIK2), EC 2.7.1.48
   GTP + Uridine → GDP + H+ + UMP  (cytosol)
   Genes: g.1455.peg.253

17. uridine kinase (ITP:Uridine) (URIK3), EC 2.7.1.48
   ITP(3-) + Uridine → H+ + IDP(3-) + UMP  (cytosol)
   Genes: g.1455.peg.253

18. uridine kinase (UTP:Uridine) (URIK4), EC 2.7.1.48
   Uridine + UTP → H+ + UDP + UMP  (cytosol)
   Genes: g.1455.peg.253

19. uridine kinase (dCTP:Uridine) (URIK5), EC 2.7.1.48
   dCTP + Uridine → dCDP + H+ + UMP  (cytosol)
   Genes: g.1455.peg.253

20. uridine kinase (dUTP:Uridine) (URIK6), EC 2.7.1.48
   dUTP + Uridine → dUDP + H+ + UMP  (cytosol)
   Genes: g.1455.peg.253

21. uridine kinase (dATP:Uridine) (URIK7), EC 2.7.1.48
   dATP + Uridine → dADP + H+ + UMP  (cytosol)
   Genes: g.1455.peg.253

22. uridine kinase (dGTP:Uridine) (URIK8), EC 2.7.1.48
   dGTP + Uridine → dGDP + H+ + UMP  (cytosol)
   Genes: g.1455.peg.253

23. uridine kinase (dTTP:Uridine) (URIK9), EC 2.7.1.48
   dTTP + Uridine → dTDP + H+ + UMP  (cytosol)
   Genes: g.1455.peg.253

24. yUMP synthetase (YUMPS), EC 4.2.1.70
   alpha-D-Ribose 5-phosphate + uracil ⇌ H2O + Pseudouridine 5-phosphate  (cytosol)
   Genes: (g.1455.peg.1923 and g.1455.peg.71) or (unknown gene and g.1455.peg.583 and g.1455.peg.531 and unknown gene and g.1455.peg.450 and unknown gene)